One subsystem of output_pathwaytools_CFT073 (PaulineGHG/aucomana), a genome-scale metabolic model of an organism or community that the file does not name: 4 reactions and 3 genes.

- NAD+ + H2O → AMP + β-nicotinamide D-ribonucleotide + 2 H+ in the cytosol. NADH pyrophosphatase, encoded by c4953.
- β-nicotinate D-ribonucleotide + ATP + H+ → nicotinate adenine dinucleotide + diphosphate in the cytosol. Nicotinate-nucleotide adenylyltransferase, encoded by c0730.
- ATP + L-glutamine + nicotinate adenine dinucleotide + H2O → H+ + L-glutamate + AMP + diphosphate + NAD+ in the cytosol. NH(3)-dependent NAD(+) synthetase, encoded by c2139.
- nicotinate adenine dinucleotide + ammonium + ATP → H+ + AMP + diphosphate + NAD+ in the cytosol. NH(3)-dependent NAD(+) synthetase, encoded by c2139.

Genes: c2139, c4953, c0730

Subsystem: NAD salvage pathway II (PNC IV cycle)